Lactobacillus crispatus strain VMC8 (Tjmoutinho/Lactobacillus): Glutathione metabolism
Organism: Lactobacillus crispatus
3 reactions and 3 genes.
The model file names no subsystems; reactions are grouped by the subsystem or pathway that their identifiers have in BiGG, VMH, KEGG or MetaCyc, so a group may be only a fragment of its pathway.

1. L-cysteinylglycine dipeptidase (rxn00650_c), EC 3.4.11.1, 3.4.11.2, 3.4.11.23
   H2O + Cys-Gly <-> Glycine + L-Cysteine  (cytosol)
   Genes: 47770__SBML_DOT!SBML_DOT__peg_._528 or 47770__SBML_DOT!SBML_DOT__peg_._2040

2. glutathione gamma-glutamylaminopeptidase (rxn00350_c), EC 2.3.2.2, 3.4.19.13
   L-Glutamate + Cys-Gly -> H2O + GSH  (cytosol)

3. Thiosulfate:thiol sulfurtransferase (rxn06060_c), EC 2.8.1.3
   2 GSH + H2S2O3 <-> H+ + Sulfite + Oxidized glutathione + H2S  (cytosol)
   Genes: 47770__SBML_DOT!SBML_DOT__peg_._1344

Genes: 47770__SBML_DOT!SBML_DOT__peg_._528, 47770__SBML_DOT!SBML_DOT__peg_._2040, 47770__SBML_DOT!SBML_DOT__peg_._1344